AGORA2 Cutibacterium acnes HL110PA1: Lipopolysaccharide biosynthesis
Organism: Cutibacterium acnes HL110PA1
3 reactions and 4 genes.

- phosphate + Sucrose <-> D-Fructose + D-Glucose 1-phosphate in the cytosol. Glucosyltransferase IV, reversible (EC 2.4.1.-), encoded by HMPREF9575_RS01600.
- D-Glycero-D-manno-heptose 1,7-bisphosphate + H2O -> D-Glycero-D-manno-heptose 1-phosphate + phosphate in the cytosol. D-glycero-D-manno-heptose 1,7-bisphosphate phosphatase (EC 3.1.3.82, 3.1.3.83), encoded by WP_032501647.1.
- CTP + 3-Deoxy-D-manno-2-octulosonate -> CMP-3-deoxy-D-manno-octulosonate + Diphosphate in the cytosol. 3-deoxy-manno-octulosonate cytidylyltransferase (EC 2.7.7.38), encoded by WP_002516978.1 or HMPREF9575_RS10065.